One subsystem of GCF_017165195.1 (allons42/eBiota), a genome-scale metabolic model of an organism or community that the file does not name: 10 reactions and 7 genes.
The model file names no subsystems; reactions are grouped by the subsystem or pathway that their identifiers have in BiGG, VMH, KEGG or MetaCyc, so a group may be only a fragment of its pathway.

1. Menaquinone:FAD oxidoreductase
   FADH2 + Menaquinone 8 => FAD + Menaquinol 8  (cytosol)
   Genes: WP_006396363.1 or WP_006417029.1 or (WP_006396363.1 and WP_006417029.1)

2. Quinon:iron(III) oxidoreductase
   2 Fe3+ [extracellular space] + Ubiquinol [cytosol] => 2 Fe2+ [extracellular space] + 2 H+ [extracellular space] + Ubiquinone [cytosol]

3. NADH dehydrogenase
   3 H+ [cytosol] + NADH [cytosol] + Ubiquinone [cytosol] => NAD+ [cytosol] + 2 H+ [extracellular space] + Ubiquinol [cytosol]
   Genes: WP_006398803.1

4. Cytochrome-c oxidase (2 protons translocated) periplasm, EC 1.9.3.1
   4 H+ [cytosol] + 0.5 O2 [cytosol] + 2 Ferrocytochrome C [cytosol] => H2O [cytosol] + 2 H+ [periplasm] + 2 Ferricytochrome c [cytosol]
   Genes: WP_206382016.1

5. Periplasmic Cytochromes Intracellular cytochrome electron transfer (proton coupled, 1 H+ in)
   H+ [cytosol] + Ferricytochrome c [cytosol] + Periplasmic cytochromes c type - reduced [periplasm] => H+ [periplasm] + Ferrocytochrome C [cytosol] + Periplasmic cytochromes c type oxidized [periplasm]
   Genes: WP_060044234.1

6. Ferredoxin NADH linked hydrogenase
   3 H+ + NADH + Ferredoxin (reduced form 4:2) => 2 H2 + NAD+ + Ferredoxin (oxidized form 4:2)  (cytosol)
   Genes: WP_006407072.1

7. Ferredoxin NADPH linked hydrogenase
   2 H2 + NADP+ + Ferredoxin (oxidized form 4:2) <=> 3 H+ + NADPH + Ferredoxin (reduced form 4:2)  (cytosol)
   Genes: WP_006407072.1

8. NAD:FAD oxidoreductase
   FADH2 + 2 NAD+ + Ferredoxin (reduced form 4:2) <=> FAD + 2 NADH + Ferredoxin (oxidized form 4:2)  (cytosol)
   Genes: WP_006417029.1

9. Rubredoxin oxidoreductase
   NADH + 2 Rubredoxin oxidized => H+ + NAD+ + 2 Rubredoxin reduced  (cytosol)
   Genes: WP_006400971.1

10. Rubredoxin oxygen reductase
   4 H+ + O2 + 4 Rubredoxin reduced => 2 H2O + 4 Rubredoxin oxidized  (cytosol)
   Genes: WP_006400971.1

Subsystem: Energy Metabolism